BH (cumbof/muODE): pyrimidine ribonucleosides salvage III
Organism: an organism or community that the file does not name
3 reactions and 2 genes.

reaction | equation | compartment | EC | gene rule | PMID
Uridine ribohydrolase | H2O + Uridine ⇌ Uracil + D-Ribose | cytosol | 3.2.2.3 | CP136423_1_2448 or CP136423_1_3347 | -
Uridine ribohydrolase | H2O + Uridine ⇌ Uracil + beta-D-Ribofuranose | cytosol | 3.2.2.3 | CP136423_1_2448 or CP136423_1_3347 | -
Cytidine ribohydrolase | H2O + Cytidine ⇌ D-Ribose + Cytosine | cytosol | 3.2.2.3 | CP136423_1_2448 or CP136423_1_3347 | -

Genes: CP136423_1_2448, CP136423_1_3347